reduced_model_S18 (LewisLabUCSD/iCHO3K): TAURINE AND HYPOTAURINE METABOLISM
Organism: an organism or community that the file does not name
4 reactions and 5 genes.

1. cysteinesulfinic acid oxidase (3SALAOX)
   o2 + 2 3-sulfino-l-alanine => 2 l-cysteate  (cytosol)

2. 3-Sulfoalanine carboxy-lyase (LCYSTCBOXL), EC 4.1.1.15, 4.1.1.29
   H+ + l-cysteate => co2 + taurine c2h7no3s  (cytosol)
   Genes: Csad or Gad1

3. BiGGRxn36
   H+ + 3-sulfino-l-alanine <=> co2 + hypotaurine; 2-aminoethanesulfinic acid  (cytosol)
   Genes: Gadl1 or Gad1 or Gad2

4. Cysteamine dioxygenase (CYSAMO), EC 1.13.11.19
   o2 + cysteamine => H+ + hypotaurine; 2-aminoethanesulfinic acid  (cytosol)
   Genes: LOC113833430

Genes: Gadl1, Gad1, Gad2, LOC113833430, Csad